Cardiolipin Biosynthesis CL(16:1(9Z)/16:1(9Z)/22:6(4Z,7Z,10Z,13Z,16Z,19Z)/22:5(4Z,7Z,10Z,13Z,16Z)) (SMP0093070, PW094091)

Organism: Rattus norvegicus
Category: Metabolic

Description
Cardiolipin (CL) is an important component of the inner mitochondrial membrane where it constitutes about 20% of the total lipid composition. It is essential for the optimal function of numerous enzymes that are involved in mitochondrial energy metabolism (Wikipedia). Cardiolipin biosynthesis occurs mainly in the mitochondria, but there also exists an alternative synthesis route for CDP-diacylglycerol that takes place in the endoplasmic reticulum. This second route may supplement this pathway. All membrane-localized enzymes are coloured dark green in the image. First, dihydroxyacetone phosphate (or glycerone phosphate) from glycolysis is used by the cytosolic enzyme glycerol-3-phosphate dehydrogenase [NAD(+)] to synthesize sn-glycerol 3-phosphate. Second, the mitochondrial outer membrane enzyme glycerol-3-phosphate acyltransferase esterifies an acyl-group to the sn-1 position of sn-glycerol 3-phosphate to form 1-acyl-sn-glycerol 3-phosphate (lysophosphatidic acid or LPA). Third, the enzyme 1-acyl-sn-glycerol-3-phosphate acyltransferase converts LPA into phosphatidic acid (PA or 1,2-diacyl-sn-glycerol 3-phosphate) by esterifying an acyl-group to the sn-2 position of the glycerol backbone. PA is then transferred to the inner mitochondrial membrane to continue cardiolipin synthesis. Fourth, magnesium-dependent phosphatidate cytidylyltransferase catalyzes the conversion of PA into CDP-diacylglycerol. Fifth, CDP-diacylglycerol--glycerol-3-phosphate 3-phosphatidyltransferase synthesizes phosphatidylglycerophosphate (PGP). Sixth, phosphatidylglycerophosphatase and protein-tyrosine phosphatase dephosphorylates PGP to form phosphatidylglycerol (PG). Last, cardiolipin synthase catalyzes the synthesis of cardiolipin by transferring a phosphatidyl group from a second CDP-diacylglycerol to PG. It requires a divalent metal cation cofactor.

Steps
1. NADH + Dihydroxyacetone phosphate + Hydrogen Ion => NAD + Glycerol 3-phosphate; catalyst: Glycerol-3-phosphate dehydrogenase [NAD(+)], cytoplasmic (Gpd1l)
2. Palmitoleyl-CoA + Glycerol 3-phosphate => Coenzyme A + LPA(16:1(9Z)/0:0); catalyst: Glycerol-3-phosphate acyltransferase 2, mitochondrial (Gpat2)
3. LPA(16:1(9Z)/0:0) + Palmitoleyl-CoA => Coenzyme A + PA(16:1(9Z)/16:1(9Z)); catalyst: 1-acylglycerol-3-phosphate O-acyltransferase 1
4. Transport: PA(16:1(9Z)/16:1(9Z)) [Mitochondrial Outer Membrane] => PA(16:1(9Z)/16:1(9Z)) [Mitochondrial Inner Membrane]
5. Cytidine triphosphate + PA(16:1(9Z)/16:1(9Z)) => CDP-DG(16:1(9Z)/16:1(9Z)) + Pyrophosphate; catalyst: Phosphatidate cytidylyltransferase (Cds2); EC 2.7.7.41
6. CDP-DG(16:1(9Z)/16:1(9Z)) + Glycerol 3-phosphate => Cytidine monophosphate + PGP(16:1(9Z)/16:1(9Z)); catalyst: CDP-diacylglycerol--glycerol-3-phosphate 3-phosphatidyltransferase (Pgs1); EC 2.7.8.5
7. PGP(16:1(9Z)/16:1(9Z)) + Water => PG(16:1(9Z)/16:1(9Z)) + Phosphate; catalyst: Phosphatidylglycerophosphatase and protein-tyrosine phosphatase 1 (Ptpmt1)
8. PG(16:1(9Z)/16:1(9Z)) + CDP-DG(22:6(4Z,7Z,10Z,13Z,16Z,19Z)/22:5(4Z,7Z,10Z,13Z,16Z)) => Cytidine monophosphate + CL(16:1(9Z)/16:1(9Z)/22:6(4Z,7Z,10Z,13Z,16Z,19Z)/22:5(4Z,7Z,10Z,13Z,16Z)); catalyst: Cardiolipin synthase (CMP-forming) (Crls1)

Linked pathways
Glycolysis via Dihydroxyacetone phosphate

Proteins
Phosphatidate cytidylyltransferase (Cds2, G3V8W2); Phosphatidylglycerophosphatase and protein-tyrosine phosphatase 1 (Ptpmt1, G3V7B6); CDP-diacylglycerol--glycerol-3-phosphate 3-phosphatidyltransferase (Pgs1, D4A5W8); Cardiolipin synthase (CMP-forming) (Crls1, Q5U2V5); Glycerol-3-phosphate dehydrogenase [NAD(+)] (Gpd1l, D3ZAP9); Glycerol-3-phosphate acyltransferase 2, mitochondrial (Gpat2, D3ZI76); 1-acylglycerol-3-phosphate O-acyltransferase 1

Metabolites
CDP-DG(16:1(9Z)/16:1(9Z)); CDP-DG(22:6(4Z,7Z,10Z,13Z,16Z,19Z)/22:5(4Z,7Z,10Z,13Z,16Z)); CL(16:1(9Z)/16:1(9Z)/22:6(4Z,7Z,10Z,13Z,16Z,19Z)/22:5(4Z,7Z,10Z,13Z,16Z)); Coenzyme A; Cytidine monophosphate; Cytidine triphosphate; Dihydroxyacetone phosphate; Glycerol 3-phosphate; Hydrogen Ion; LPA(16:1(9Z)/0:0); NAD; NADH; PA(16:1(9Z)/16:1(9Z)); PG(16:1(9Z)/16:1(9Z)); PGP(16:1(9Z)/16:1(9Z)); Palmitoleyl-CoA; Phosphate; Pyrophosphate; Water